Reactions with no subsystem in Streptococcus agalactiae GB00247
Subsystem of AGORA2 Streptococcus agalactiae GB00247, a genome-scale metabolic model of Streptococcus agalactiae GB00247, version 2.01. It holds 14 reactions and 18 genes.

- ADP [cytosol] + 4 H+ [extracellular space] + phosphate [cytosol] -> ATP [cytosol] + H2O [cytosol] + 3 H+ [cytosol]. ATP synthase (four protons for one ATP) (EC 3.6.3.14), encoded by SAG0321_RS112655 and unknown gene and (QOR44_RS04140 or SAG0321_RS112670) and SAG0321_RS112650 and unknown gene and SAG0321_RS112665 and unknown genes and SAG0321_RS112660.
- 2 H+ [cytosol] + 0.5 O2 [cytosol] + Ubiquinol-8 [cytosol] -> H2O [cytosol] + 2 H+ [extracellular space] + Ubiquinone-8 [cytosol]. cytochrome oxidase bd (ubiquinol-8: 2 protons) (EC 1.10.3.14), encoded by 1154912.3.1073.peg or 1154912.3.1074.peg.
- H+ + NADH + Riboflavin -> NAD+ + Reduced riboflavin in the cytosol. flavin reductase (NAD) (EC 1.5.1.36, 1.5.1.41), encoded by SAG0321_RS119450.
- Reduced ferredoxin + NADP+ <-> Oxidized ferredoxin + H+ + NADPH in the cytosol. ferredoxin oxidoreductase (EC 1.18.1.2), encoded by WP_001044158.1.
- Hydrogen [cytosol] + 2 H+ [cytosol] + Ubiquinone-8 [cytosol] -> 2 H+ [extracellular space] + Ubiquinol-8 [cytosol]. hydrogenase (ubiquinone-8: 2 protons) (EC 1.12.99.6), encoded by unknown genes and (WP_000151500.1 or SAG0321_RS114665) and unknown genes.
- H+ + NADH + Ubiquinone-8 -> NAD+ + Ubiquinol-8 in the cytosol. NADH dehydrogenase (ubiquinone-8 ) (EC 1.6.5.3), encoded by QOR44_RS02615 or SAG0321_RS112155 or WP_000659000.1 or SAG0321_RS114660.
- 4.5 H+ [cytosol] + NADH [cytosol] + Ubiquinone-8 [cytosol] -> 3.5 H+ [extracellular space] + NAD+ [cytosol] + Ubiquinol-8 [cytosol]. NADH dehydrogenase (ubiquinone-8 & 3.5 protons) (EC 1.6.5.3), encoded by nox.
- 2-Demethylmenaquinone 8 [cytosol] + 3.8 H+ [cytosol] + NADH [cytosol] -> 2-Demethylmenaquinol 8 [cytosol] + 2.8 H+ [extracellular space] + NAD+ [cytosol]. NADH dehydrogenase (demethylmenaquinone-8 & 2.8 protons) (EC 1.6.5.3), encoded by nox.
- 2-Demethylmenaquinone 8 + H+ + NADH -> 2-Demethylmenaquinol 8 + NAD+ in the cytosol. NADH dehydrogenase (demethylmenaquinone-8 & 0 protons) (EC 1.6.5.3), encoded by QOR44_RS02615 or SAG0321_RS112155 or WP_000659000.1 or SAG0321_RS114660.
- Glycerol 3-phosphate + Chinone <-> Dihydroxyacetone phosphate + Hydroquinone in the cytosol. sn-glycerol 3-phosphate:quinone oxidoreductase, encoded by WP_000166109.1.
- 2 H+ [cytosol] + Menaquinol 8 [cytosol] + 0.5 O2 [cytosol] -> H2O [cytosol] + 2 H+ [extracellular space] + Menaquinone 8 [cytosol]. cytochrome oxidase bd (menaquinol-8: 2 protons) (EC 1.10.3.12), encoded by 1154912.3.1073.peg or 1154912.3.1074.peg.
- H+ + Menaquinone 8 + NADH -> Menaquinol 8 + NAD+ in the cytosol. NADH dehydrogenase (menaquinone-8 & 0 protons) (EC 1.6.5.3), encoded by QOR44_RS02615 or SAG0321_RS112155 or WP_000659000.1 or SAG0321_RS114660.
- 3 H+ [cytosol] + Menaquinone 8 [cytosol] + NADH [cytosol] -> 2 H+ [extracellular space] + Menaquinol 8 [cytosol] + NAD+ [cytosol]. NADH dehydrogenase (menaquinone-8 & 2 protons) (EC 1.6.5.3), encoded by nox.
- 0.0079397 10-Formyltetrahydrofolate + 0.0079397 2-Demethylmenaquinone 8 + 0.0079397 5-Methyltetrahydrofolate + 0.0079397 acyl carrier protein + 0.0018061 Peptidoglycan polymer (n subunits) + 0.0079397 Adenosylcobalamin + 0.0018061 Anteisoheptadecanoyllipoteichoic acid (n=24), linked, unsubstituted + 0.0018061 Anteisoheptadecanoyllipoteichoic acid (n=24), linked, N-acetyl-D-glucosamine + 0.0018061 Anteisoheptadecanoyllipoteichoic acid (n=24), linked, D-alanine substituted + 0.0018061 Anteisoheptadecanoyllipoteichoic acid (n=24), linked, glucose substituted + 0.26756 L-alanine + 0.0079397 S-Adenosyl-L-methionine + 0.1934 L-arginine + 0.14833 L-asparagine + 0.14833 L-aspartate + 41.2914 ATP + 0.0079397 calcium(2+) + 0.0079397 Chloride + 0.0085871 cardiolipin (tetraoctadecanoyl, n-C18:0) + 0.0085871 cardiolipin (14-methyl-hexadecanoyl, anteiso-C17) + 0.0085871 cardiolipin (15-methyl-hexadecanoyl, iso-C17) + 0.0079397 CoA + 0.0079397 Co2+ + 0.026124 CTP + 0.0079397 Cu2+ + 0.056954 L-cysteine + 0.017417 dATP + 0.0094609 dCTP + 0.0094609 dGTP + DNA replication + 0.017417 dTTP + 0.0079397 FAD + 0.0079397 Fe2+ + 0.0079397 Fe3+ + 0.261 L-glutamine + 0.261 L-glutamate + 0.40933 Glycine + 0.0018061 glycerol teichoic acid (n=45), linked, unsubstituted + 0.0018061 glycerol teichoic acid (n=45), linked, D-ala substituted + 0.0018061 glycerol teichoic acid (n=45), linked, glucose substituted + 0.0079397 Reduced glutathione + 0.042403 GTP + 41.257 H+ + 0.081948 L-histidine + 0.0018061 Isoheptadecanoyllipoteichoic acid (n=24), linked, unsubstituted + 0.0018061 Isoheptadecanoyllipoteichoic acid (n=24), linked, N-acetyl-D-glucosamine + 0.0018061 Isoheptadecanoyllipoteichoic acid (n=24), linked, D-alanine substituted + 0.0018061 Isoheptadecanoyllipoteichoic acid (n=24), linked, glucose substituted + 0.27043 L-isoleucine + 0.0079397 potassium + 0.34746 L-leucine + 0.3237 L-lysine + 0.1135 L-methionine + 0.0079397 magnesium + 0.0079397 Mn2+ + 0.0079397 Menaquinone 8 + 0.0079397 NAD+ + 0.0079397 NADP+ + 0.0085871 phosphatidylethanolamine (dioctadecanoyl, n-C18:0) + 0.0085871 Phosphatidylethanolamine (14-methyl-hexadecanoyl, anteiso-C17) + 0.0085871 Phosphatidylethanolamine (15-methyl-hexadecanoyl, iso-C17) + 0.0085871 Phosphatidylglycerol (dioctadecanoyl, n-C18:0) + 0.0085871 Phosphatidylglycerol (14-methyl-hexadecanoyl, anteiso-C17) + 0.0085871 Phosphatidylglycerol (15-methyl-hexadecanoyl, iso-C17) + 0.17619 L-phenylalanine + 0.0079397 Protoheme + 0.16103 L-proline + Protein biosynthesis + 0.0079397 Putrescine + 0.0079397 Pyridoxal 5-phosphate + 0.0079397 Ubiquinone-8 + 0.0079397 Riboflavin + RNA transcription + 0.21675 L-serine + 0.0079397 Siroheme + 0.0079397 sulfate + 0.0079397 Spermidine + 0.0018061 Stearoyllipoteichoic acid (n=24), linked, unsubstituted + 0.0018061 Stearoyllipoteichoic acid (n=24), linked, N-acetyl-D-glucosamine + 0.0018061 Stearoyllipoteichoic acid (n=24), linked, D-alanine substituted + 0.0018061 Stearoyllipoteichoic acid (n=24), linked, glucose substituted + 0.0018061 minor teichoic acid (acetylgalactosamine glucose phosphate, n=30) + 0.0079397 5,6,7,8-Tetrahydrofolate + 0.0079397 Thiamine diphosphate + 0.18684 L-threonine + 0.054496 L-tryptophan + 0.11104 L-tyrosine + 0.0018061 Undecaprenyl diphosphate + 0.028225 UTP + 0.30772 L-valine + 0.0079397 Zinc -> 0.0072242 Peptidoglycan polymer (n-1 subunits) + 41.257 ADP + 0.0079397 apoprotein + Produced biomass + 0.0079397 Cobinamide + 0.0079397 5,6-Dimethylbenzimidazole + 45.354 H2O + 41.2491 phosphate + 0.1849 Diphosphate in the cytosol. bio1, no gene assigned.

Genes: SAG0321_RS112655, QOR44_RS04140, SAG0321_RS112670, SAG0321_RS112650, SAG0321_RS112665, SAG0321_RS112660, 1154912.3.1073.peg, 1154912.3.1074.peg, SAG0321_RS119450, WP_001044158.1, WP_000151500.1, SAG0321_RS114665, QOR44_RS02615, SAG0321_RS112155, WP_000659000.1, SAG0321_RS114660, nox, WP_000166109.1